One subsystem of SRR9275034.asm1 (Gibbons-Lab/2021_microbiome_course_data), a genome-scale metabolic model of an organism or community that the file does not name: 7 reactions and 11 genes.
The model file names no subsystems; reactions are grouped by the subsystem or pathway that their identifiers have in BiGG, VMH, KEGG or MetaCyc, so a group may be only a fragment of its pathway.

1. Alanine racemase, EC 5.1.1.1
   L-Alanine <-> D-Alanine  (cytosol)
   Genes: k141_34_107 or k141_45_36

2. L-alanine transaminase, EC 2.6.1.2
   2-Oxoglutarate + L-Alanine <-> L-Glutamate + Pyruvate  (cytosol)
   Genes: k141_0_57 or k141_16_79

3. Aspartate transaminase, EC 2.6.1.1
   2-Oxoglutarate + L-Aspartate <-> L-Glutamate + Oxaloacetate  (cytosol)
   Genes: k141_0_57 or k141_16_79 or k141_35_46 or k141_35_95

4. Aspartate racemase, EC 5.1.1.13
   D-Aspartate <-> L-Aspartate  (cytosol)
   Genes: k141_40_121

5. Asparagine synthase (glutamine-hydrolysing), EC 6.3.5.4
   L-Aspartate + ATP + L-Glutamine + H2O -> AMP + L-Asparagine + L-Glutamate + H+ + Diphosphate  (cytosol)
   Genes: k141_40_131 or k141_43_100

6. L-asparaginase, EC 3.5.1.1, 3.5.1.38, 3.5.5.4
   L-Asparagine + H2O -> L-Aspartate + Ammonium  (cytosol)
   Genes: k141_0_133 or k141_40_131 or k141_43_100 or k141_53_1

7. Asparagine synthetase, EC 6.3.1.1, 6.3.5.4
   L-Aspartate + ATP + Ammonium -> AMP + L-Asparagine + H+ + Diphosphate  (cytosol)
   Genes: k141_40_131

Genes: k141_34_107, k141_45_36, k141_0_57, k141_16_79, k141_0_133, k141_40_131, k141_43_100, k141_53_1, k141_40_121, k141_35_46, k141_35_95

Subsystem: Alanine and Aspartate Metabolism